Cardiolipin Biosynthesis CL(15:0/a-15:0/18:2(9Z,11Z)/19:0) (SMP0222378)

Organism: Homo sapiens
Category: Metabolite Pathway / Metabolic

Description:
Cardiolipin (CL) is an important component of the inner mitochondrial membrane where it constitutes about 20% of the total lipid composition. It is essential for the optimal function of numerous enzymes that are involved in mitochondrial energy metabolism (Wikipedia). Cardiolipin biosynthesis occurs mainly in the mitochondria, but there also exists an alternative synthesis route for CDP-diacylglycerol that takes place in the endoplasmic reticulum. This second route may supplement this pathway. All membrane-localized enzymes are coloured dark green in the image. First, dihydroxyacetone phosphate (or glycerone phosphate) from glycolysis is used by the cytosolic enzyme glycerol-3-phosphate dehydrogenase [NAD(+)] to synthesize sn-glycerol 3-phosphate. Second, the mitochondrial outer membrane enzyme glycerol-3-phosphate acyltransferase esterifies an acyl-group to the sn-1 position of sn-glycerol 3-phosphate to form 1-acyl-sn-glycerol 3-phosphate (lysophosphatidic acid or LPA). Third, the enzyme 1-acyl-sn-glycerol-3-phosphate acyltransferase converts LPA into phosphatidic acid (PA or 1,2-diacyl-sn-glycerol 3-phosphate) by esterifying an acyl-group to the sn-2 position of the glycerol backbone. PA is then transferred to the inner mitochondrial membrane to continue cardiolipin synthesis. Fourth, magnesium-dependent phosphatidate cytidylyltransferase catalyzes the conversion of PA into CDP-diacylglycerol. Fifth, CDP-diacylglycerol--glycerol-3-phosphate 3-phosphatidyltransferase synthesizes phosphatidylglycerophosphate (PGP). Sixth, phosphatidylglycerophosphatase and protein-tyrosine phosphatase dephosphorylates PGP to form phosphatidylglycerol (PG). Last, cardiolipin synthase catalyzes the synthesis of cardiolipin by transferring a phosphatidyl group from a second CDP-diacylglycerol to PG. It requires a divalent metal cation cofactor.

Proteins:
Glycerol-3-phosphate dehydrogenase [NAD(+)], cytoplasmic (GPD1, P21695); 1-Acyl-sn-glycerol-3-phosphate acyltransferase epsilon (AGPAT5, Q9NUQ2); Phosphatidate cytidylyltransferase 2 (CDS2, O95674); CDP-diacylglycerol--glycerol-3-phosphate 3-phosphatidyltransferase, mitochondrial (PGS1, Q32NB8); Phosphatidylglycerophosphatase and protein-tyrosine phosphatase 1 (PTPMT1, Q8WUK0); Cardiolipin synthase (CRLS1, Q9UJA2); Glycerol-3-phosphate acyltransferase

Genes in the diagram:
GPAM

Metabolites:
CDP-DG(15:0/15:0); Coenzyme A; Cytidine monophosphate; Cytidine triphosphate; Dihydroxyacetone phosphate; Glycerol 3-phosphate; Hydrogen Ion; LysoPA(15:0/0:0); NAD; NADH; Oleoyl-CoA; PA(15:0/15:0); PG(16:0/16:0); PGP(15:0/15:0); Phosphate; Pyrophosphate; Tetradecanoyl-CoA ; Water

Reactions among these elements:
1. Dihydroxyacetone phosphate + NADH => Glycerol 3-phosphate + NAD; catalysed by Glycerol-3-phosphate dehydrogenase [NAD(+)], cytoplasmic (GPD1)
2. CDP-DG(15:0/15:0) + Glycerol 3-phosphate => PGP(15:0/15:0) + Cytidine monophosphate; catalysed by CDP-diacylglycerol--glycerol-3-phosphate 3-phosphatidyltransferase, mitochondrial

References:
PMID 16678169, PMID 21173190, PMID 22409430, PMID 16460752, PMID 24549054, PMID 7772607, PMID 14702039, PMID 17974005